One subsystem of phaeogem Ectocarpus sp2 MALE, a genome-scale metabolic model of Ectocarpus: 5 reactions and 6 genes.

- D-myo-inositol (1,3,4)-trisphosphate + ATP => H+ + D-myo-inositol (1,3,4,6)-tetrakisphosphate + ADP in the cytosol. ATP:1D-myo-inositol-1,3,4-trisphosphate 6-phosphotransferase, encoded by (Ecto_sp2_M_contig13613_2569_1) or (Ecto_sp2_M_contig11165_919_1) or (Ecto_sp2_M_contig13195_2292_1).
- D-myo-inositol (1,3,4,6)-tetrakisphosphate + ATP => H+ + D-myo-inositol 1,3,4,5,6-pentakisphosphate + ADP in the cytosol. ATP:1D-myo-inositol-1,3,4,6-tetrakisphosphate 5-phosphotransferase, encoded by Ecto_sp2_M_contig12962_2165_1.
- ATP + D-myo-inositol 1,3,4,5,6-pentakisphosphate => ADP + phytate + H+ in the cytosol. ATP:1D-myo-inositol 1,3,4,5,6-pentakisphosphate 2-phosphotransferase, encoded by (Ecto_sp2_M_contig103_249_1) or (Ecto_sp2_M_contig481_11104_1).
- D-myo-inositol (1,3,4)-trisphosphate + ATP <=> H+ + D-myo-inositol (1,3,4,5)-tetrakisphosphate + ADP in the cytosol. ATP:1D-myo-inositol-1,3,4-trisphosphate 5-phosphotransferase, encoded by (Ecto_sp2_M_contig11165_919_1) or (Ecto_sp2_M_contig13613_2569_1) or (Ecto_sp2_M_contig13195_2292_1).
- D-myo-inositol (1,3,4,5)-tetrakisphosphate + ATP => H+ + D-myo-inositol 1,3,4,5,6-pentakisphosphate + ADP in the cytosol. inositol-1,3,4,5-triphosphate 6-kinase, nucleus, encoded by Ecto_sp2_M_contig12962_2165_1.

Genes: Ecto_sp2_M_contig13613_2569_1, Ecto_sp2_M_contig11165_919_1, Ecto_sp2_M_contig13195_2292_1, Ecto_sp2_M_contig12962_2165_1, Ecto_sp2_M_contig103_249_1, Ecto_sp2_M_contig481_11104_1

Subsystem: 1D-myo-inositol hexakisphosphate biosynthesis V (from Ins(1,3,4)P3)